AGORA2 Acinetobacter guillouiae CIP 63 46: Pyrimidine catabolism
Organism: Acinetobacter guillouiae CIP 63 46
7 reactions and 4 genes.

1. DUTP Diphosphatase, EC 3.6.1.-, 3.6.1.23, 3.6.1.9
   dUTP + H2O → dUMP + H+ + Diphosphate  (cytosol)
   Genes: F981_RS14455
   Rhea 10251; KEGG R02100; MetaNetX MNXR97822

2. 5-Nucleotidase (dUMP), EC 3.1.3.5, 3.1.3.89
   dUMP + H2O → Deoxyuridine + phosphate  (cytosol)
   Genes: F981_RS05030 or F981_RS10375
   Rhea 29358; KEGG R02102; MetaNetX MNXR102028

3. 5-Nucleotidase (dCMP), EC 3.1.3.5, 3.1.3.89
   dCMP + H2O → Deoxycytidine + phosphate  (cytosol)
   Genes: F981_RS05030
   Rhea 29366; KEGG R01664; MetaNetX MNXR102033

4. 5-Nucleotidase (CMP), EC 3.1.3.5, 3.1.3.91
   CMP + H2O → Cytidine + phosphate  (cytosol)
   Genes: F981_RS05030
   Rhea 29370; KEGG R00511; MetaNetX MNXR102034

5. 5-Nucleotidase (dTMP), EC 3.1.3.35, 3.1.3.5, 3.1.3.89
   dTMP + H2O → phosphate + Thymidine  (cytosol)
   Genes: F981_RS05030
   Rhea 11083; KEGG R01569; MetaNetX MNXR102035

6. P1,P4-Bis(5-nucleosyl)-tetraphosphate nucleotidohydrolase, EC 3.6.1.17
   H2O + P1,P4-Bis(5-uridyl) tetraphosphate; UppppU ⇌ 2 H+ + UMP + UTP  (cytosol)
   Genes: F981_RS06040
   MetaNetX MNXR73713

7. 5-Nucleotidase (UMP), EC 3.1.3.5
   H2O + UMP → phosphate + Uridine  (cytosol)
   Genes: F981_RS05030
   Rhea 29362; KEGG R00963; MetaNetX MNXR102032